AGORA2 Streptococcus pneumoniae GA47760: Aminosugar metabolism
Organism: Streptococcus pneumoniae GA47760
13 reactions and 19 genes.

1. N-Acetylneuraminate lyase, EC 4.1.3.3
   N-acetylneuraminate → N-acetyl-D-mannosamine + Pyruvate  (cytosol)
   Genes: CN41_RS10345 or CN41_RS08840

2. N-Acetyl-D-Mannosamine Kinase, EC 2.7.1.60
   N-acetyl-D-mannosamine + ATP → N-acetyl-D-mannosamine 6-phosphate(2-) + ADP + proton  (cytosol)
   Genes: CN41_RS10340 or CN41_RS08815 or CN41_RS12760

3. N-acetylmannosamine 6-phosphate epimerase, EC 5.1.3.9
   N-acetyl-D-mannosamine 6-phosphate(2-) ⇌ N-acetyl-D-glucosamine 6-phosphate(2-)  (cytosol)
   Genes: CN41_RS10380 or CN41_RS08845

4. N-Acetylglucosamine-6-Phosphate Deacetylase, EC 3.5.1.25
   N-acetyl-D-glucosamine 6-phosphate(2-) + Water → Acetate + D-Glucosamine 6-phosphate  (cytosol)
   Genes: CN41_RS12260

5. Glucosamine-6-Phosphate Deaminase, EC 3.5.99.6
   D-Glucosamine 6-phosphate + Water → D-Fructose 6-phosphate + Ammonium  (cytosol)
   Genes: CN41_RS09160

6. Glutamine-Fructose-6-Phosphate Transaminase, EC 2.6.1.16
   D-Fructose 6-phosphate + L-glutamine → D-Glucosamine 6-phosphate + L-glutamate  (cytosol)
   Genes: 760846.3.228.peg

7. Hexosaminidase, EC 3.2.1.52
   N,N-diacetylchitobiose + Water ⇌ 2 N-acetyl-D-glucosamine  (cytosol)
   Genes: CN41_RS03240

8. CMP Sialic Acid Synthase, EC 2.7.7.43
   N-acetylneuraminate + CTP → CMP-N-acetyl-beta-neuraminate(2-) + Diphosphate  (cytosol)
   Genes: CN41_RS09320

9. UDP-N-Acetylglucosamine Diphosphorylase, EC 2.7.7.23
   N-Acetyl-D-glucosamine 1-phosphate + proton + UTP → Diphosphate + UDP-N-acetyl-alpha-D-glucosamine(2-)  (cytosol)
   Genes: 760846.3.874_5_4.peg

10. UDP-N-acetylglucosamine 2-epimerase, EC 5.1.3.14
   UDP-N-acetyl-alpha-D-glucosamine(2-) ⇌ UDP-N-acetyl-D-mannosamine  (cytosol)

11. beta-1,4-N-acetylmannosaminyltransferase, EC 2.4.1.187
   UDP-N-acetyl-D-mannosamine + Undecaprenyl diphospho N-acetyl-glucosamine ⇌ N-Acetyl-beta-D-mannosaminyl-1,4-N-acetyl-D- glucosaminyldiphosphoundecaprenol + proton + UDP  (cytosol)

12. UDP-N-Acetylglucosamine 4-Epimerase, EC 5.1.3.7
   UDP-N-acetyl-alpha-D-glucosamine(2-) ⇌ UDP-N-acetyl-D-galactosamine(2-)  (cytosol)
   Genes: CN41_RS11210 or CN41_RS10055 or CN41_RS07650 or CN41_RS11020

13. UDP-N-acetylglucosamine 1-carboxyvinyltransferase (EC 2.5.1.7)
   Phosphoenolpyruvate + UDP-N-acetyl-alpha-D-glucosamine(2-) ⇌ hydrogenphosphate + UDP-N-acetyl-3-O-(1-carboxyvinyl)-D-glucosamine  (cytosol)
   Genes: CN41_RS07750 or CN41_RS11740

Genes: CN41_RS10345, CN41_RS08840, CN41_RS12260, CN41_RS03240, CN41_RS10380, CN41_RS08845, CN41_RS10340, CN41_RS08815, CN41_RS12760, CN41_RS09320, CN41_RS09160, 760846.3.228.peg, CN41_RS11210, CN41_RS10055, CN41_RS07650, CN41_RS11020, CN41_RS07750, CN41_RS11740, 760846.3.874_5_4.peg